D-Glutamine and D-glutamate metabolism in Eggerthella lenta
Subsystem of 84112.3 (emmamglass/PATHGENN), a genome-scale metabolic model of Eggerthella lenta. It holds 4 reactions and 4 genes.
The model file names no subsystems; reactions are grouped by the subsystem or pathway that their identifiers have in BiGG, VMH, KEGG or MetaCyc, so a group may be only a fragment of its pathway.
Gene identifiers with a prefix, such as ele:Elen_2094, appear to be sequence matches in KEGG and can belong to other species.

reaction | equation | compartment | EC | gene rule | PMID
rxn02286_c: UDP-N-acetylmuramate:L-alanine ligase (ADP-forming) | ATP + L-Alanine + UDP-MurNAc → UDP-N-acetylmuramoyl-L-alanine + ADP + Phosphate + H+ | cytosol | 6.3.2.8 | ele:Elen_2094 | -
rxn02008_c: UDP-N-acetylmuramoyl-L-alanine:D-glutamate ligase(ADP-forming) | UDP-N-acetylmuramoyl-L-alanine + ATP + D-Glutamate → UDP-N-acetylmuramoyl-L-alanyl-D-glutamate + ADP + Phosphate + H+ | cytosol | 6.3.2.9 | ele:Elen_2097 | -
rxn01153_c: D-Glutamine amidohydrolase | D-Glutamine + H2O → D-Glutamate + NH3 | cytosol | 3.5.1.2, 3.5.1.35, 3.5.1.38 | hht:F506_08165 | -
rxn00193_c: Glutamate Racemase | L-Glutamate ⇌ D-Glutamate | cytosol | 5.1.1.3 | ele:Elen_1955 | -